Y_pseudotuberculosis (behzadk/ParaGEM): Arginine and proline metabolism
Organism: an organism or community that the file does not name
40 reactions and 41 genes.
The model file names no subsystems; reactions are grouped by the subsystem or pathway that their identifiers have in BiGG, VMH, KEGG or MetaCyc, so a group may be only a fragment of its pathway.

reaction | equation | compartment | EC | gene rule | PMID
ACODA: Acetylornithine deacetylase | N2-Acetyl-L-ornithine + H2O -> Acetate + Ornithine | cytosol | 3.5.1.16 | AJJ57430_1 | -
OCBT: Ornithine carbamoyltransferase | Carbamoyl phosphate + Ornithine <-> L-Citrulline + H+ + Phosphate | cytosol | 2.1.3.3 | AJJ60287_1 | -
ARGSS: Argininosuccinate synthase | L-Aspartate + ATP + L-Citrulline -> AMP + N(omega)-(L-Arginino)succinate + H+ + Diphosphate | cytosol | 6.3.4.5 | AJJ58500_1 or AJJ60273_1 | -
ARGSL: Argininosuccinate lyase | N(omega)-(L-Arginino)succinate <-> L-Arginine + Fumarate | cytosol | 4.3.2.1 | AJJ60273_1 | -
ARGDC: Arginine decarboxylase | L-Arginine + H+ -> Agmatine + CO2 | cytosol | 4.1.1.19 | AJJ57911_1 or AJJ58327_1 | -
AST: Arginine succinyltransferase | L-Arginine + Succinyl-CoA -> Coenzyme A + H+ + N2-Succinyl-L-arginine | cytosol | 2.3.1.109 | AJJ58411_1 | -
SADH: Succinylarginine dihydrolase | 2 H+ + 2 H2O + N2-Succinyl-L-arginine -> CO2 + 2 Ammonium + N2-Succinyl-L-ornithine | cytosol | 3.5.3.23 | AJJ60813_1 | -
SOTA: Succinylornithine transaminase | 2-Oxoglutarate + N2-Succinyl-L-ornithine -> L-Glutamate + N2-Succinyl-L-glutamate 5-semialdehyde | cytosol | 2.6.1.81 | AJJ57710_1 or AJJ59254_1 | -
ACGS: N-acetylglutamate synthase | Acetyl-CoA + L-Glutamate -> N-Acetyl-L-glutamate + Coenzyme A + H+ | cytosol | 2.3.1.1 | AJJ58524_1 or AJJ60258_1 | -
ACGK: Acetylglutamate kinase | N-Acetyl-L-glutamate + ATP -> N-Acetyl-L-glutamyl 5-phosphate + ADP | cytosol | 2.7.2.8 | AJJ61142_1 | -
AGPR: N-acetyl-g-glutamyl-phosphate reductase | N-Acetyl-L-glutamate 5-semialdehyde + Nicotinamide adenine dinucleotide phosphate + Phosphate <-> N-Acetyl-L-glutamyl 5-phosphate + H+ + Nicotinamide adenine dinucleotide phosphate - reduced | cytosol | 1.2.1.38 | AJJ60369_1 | -
ACOTA: Acetylornithine transaminase | N2-Acetyl-L-ornithine + 2-Oxoglutarate <-> N-Acetyl-L-glutamate 5-semialdehyde + L-Glutamate | cytosol | 2.6.1.11 | AJJ57710_1 or AJJ59254_1 | -
NACODA: N-acetylornithine deacetylase | N-Acetyl-L-glutamate 5-semialdehyde + H2O -> Acetate + L-Glutamate 5-semialdehyde | cytosol | - | AJJ57430_1 | -
G5SADs: L-glutamate 5-semialdehyde dehydratase (spontaneous) | L-Glutamate 5-semialdehyde -> 1-Pyrroline-5-carboxylate + H+ + H2O | cytosol | - | none (spontaneous) | -
P5CD: 1-pyrroline-5-carboxylate dehydrogenase | 1-Pyrroline-5-carboxylate + 2 H2O + Nicotinamide adenine dinucleotide -> L-Glutamate + H+ + Nicotinamide adenine dinucleotide - reduced | cytosol | 1.5.1.12 | AJJ57394_1 | -
GLU5K: Glutamate 5-kinase | ATP + L-Glutamate -> ADP + L-Glutamate 5-phosphate | cytosol | 2.7.2.11 | AJJ61019_1 | -
G5SD: Glutamate-5-semialdehyde dehydrogenase | L-Glutamate 5-phosphate + H+ + Nicotinamide adenine dinucleotide phosphate - reduced -> L-Glutamate 5-semialdehyde + Nicotinamide adenine dinucleotide phosphate + Phosphate | cytosol | 1.2.1.41 | AJJ60853_1 | -
UNK3: 2-keto-4-methylthiobutyrate transamination | L-Glutamate + 2-keto-4-methylthiobutyrate -> 2-Oxoglutarate + L-Methionine | cytosol | 2.6.1.5, 2.6.1.57 | AJJ57314_1 or AJJ58304_1 | -
ABTA: 4-aminobutyrate transaminase | 4-Aminobutanoate + 2-Oxoglutarate -> L-Glutamate + Succinic semialdehyde | cytosol | 2.6.1.19 | AJJ61079_1 | -
SSALx: Succinate-semialdehyde dehydrogenase (NAD) | H2O + Nicotinamide adenine dinucleotide + Succinic semialdehyde -> 2 H+ + Nicotinamide adenine dinucleotide - reduced + Succinate | cytosol | 1.2.1.24 | AJJ60056_1 or AJJ60589_1 | -
SSALy: Succinate-semialdehyde dehydrogenase (NADP) | H2O + Nicotinamide adenine dinucleotide phosphate + Succinic semialdehyde -> 2 H+ + Nicotinamide adenine dinucleotide phosphate - reduced + Succinate | cytosol | 1.2.1.79 | AJJ57352_1 or AJJ60056_1 | -
PTRCTA: Putrescine Transaminase | 2-Oxoglutarate + Putrescine -> 4-Aminobutanal + L-Glutamate | cytosol | 2.6.1.82 | - | -
P5CR: Pyrroline-5-carboxylate reductase | 1-Pyrroline-5-carboxylate + 2 H+ + Nicotinamide adenine dinucleotide phosphate - reduced -> Nicotinamide adenine dinucleotide phosphate + L-Proline | cytosol | 1.5.1.2 | AJJ58053_1 | -
PROD2: Proline dehydrogenase | Flavin adenine dinucleotide oxidized + L-Proline -> 1-Pyrroline-5-carboxylate + Flavin adenine dinucleotide reduced + H+ | cytosol | 1.5.99.8 | AJJ57394_1 | -
SGSAD: Succinylglutamic semialdehyde dehydrogenase | H2O + Nicotinamide adenine dinucleotide + N2-Succinyl-L-glutamate 5-semialdehyde -> 2 H+ + Nicotinamide adenine dinucleotide - reduced + N2-Succinyl-L-glutamate | cytosol | 1.2.1.71 | AJJ59716_1 | -
SGDS: Succinylglutamate desuccinylase | H2O + N2-Succinyl-L-glutamate -> L-Glutamate + Succinate | cytosol | 3.5.1.96 | AJJ60189_1 | -
ORNCD: Ornithine cyclodeaminase | Ornithine -> Ammonium + L-Proline | cytosol | 4.3.1.12 | AJJ59318_1 | -
ORNDC: Ornithine Decarboxylase | H+ + Ornithine -> CO2 + Putrescine | cytosol | 4.1.1.17 | AJJ61168_1 | -
SPMS: Spermidine synthase | S-Adenosylmethioninamine + Putrescine -> 5-Methylthioadenosine + H+ + Spermidine | cytosol | 2.5.1.16 | AJJ57412_1 | -
MTAN: Methylthioadenosine nucleosidase | 5-Methylthioadenosine + H2O -> 5-Methylthio-D-ribose + Adenine | cytosol | 3.2.2.9 | AJJ61238_1 | -
MTRK: 5-methylthioribose kinase | 5-Methylthio-D-ribose + ATP -> ADP + H+ + 5-Methylthio-5-deoxy-D-ribose 1-phosphate | cytosol | 2.7.1.100 | AJJ58597_1 | -
MTRI: 5-methylthioribose-1-phosphate isomerase | 5-Methylthio-5-deoxy-D-ribose 1-phosphate <-> 5-Methylthio-5-deoxy-D-ribulose 1-phosphate | cytosol | 5.3.1.23 | AJJ60324_1 | -
MDRPD: 5-Methylthio-5-deoxy-D-ribulose 1-phosphate dehydratase | 5-Methylthio-5-deoxy-D-ribulose 1-phosphate -> H2O + 2,3-diketo-5-methylthio-1-phosphopentane | cytosol | 4.2.1.109 | AJJ57478_1 | -
DKMPPD: 2,3-diketo-5-methylthio-1-phosphopentane degradation reaction | H2O + O2 + 2,3-diketo-5-methylthio-1-phosphopentane -> Formate + 2 H+ + Phosphate + 2-keto-4-methylthiobutyrate | cytosol | - | - | -
GSPMDS: Glutathionylspermidine synthetase | ATP + Reduced glutathione + Spermidine -> ADP + Glutathionylspermidine + H+ + Phosphate | cytosol | 6.3.1.8, 6.3.1.9 | AJJ60051_1 | -
GSPMDA: Glutathionylspermidine amidase | Glutathionylspermidine + H2O -> Reduced glutathione + Spermidine | cytosol | 3.5.1.-, 3.5.1.78 | AJJ60051_1 | -
ADMDC: Adenosylmethionine decarboxylase | S-Adenosyl-L-methionine + H+ -> S-Adenosylmethioninamine + CO2 | cytosol | 4.1.1.50 | AJJ58268_1 | -
AMPTASEPG: Aminopeptidase (pro-gly) | H2O + L-Prolinylglycine -> Glycine + L-Proline | cytosol | - | AJJ57848_1 or AJJ58210_1 or AJJ58579_1 or AJJ59749_1 | -
ARGDCpp: Arginine decarboxylase | L-Arginine + H+ -> Agmatine + CO2 | periplasm | 4.1.1.19 | AJJ57911_1 | -
CBPS: Carbamoyl-phosphate synthase (glutamine-hydrolysing) | 2 ATP + L-Glutamine + H2O + Bicarbonate -> 2 ADP + Carbamoyl phosphate + L-Glutamate + 2 H+ + Phosphate | cytosol | 6.3.5.5 | AJJ60183_1 or (AJJ60183_1 and AJJ60437_1) | -

Genes: AJJ61079_1, AJJ61142_1, AJJ58524_1, AJJ60258_1, AJJ57430_1, AJJ57710_1, AJJ59254_1, AJJ58268_1, AJJ60369_1, AJJ57848_1, AJJ58210_1, AJJ58579_1, AJJ59749_1, AJJ57911_1, AJJ58327_1, AJJ60273_1, AJJ58500_1, AJJ58411_1, AJJ60183_1, AJJ60437_1, AJJ60853_1, AJJ61019_1, AJJ60051_1, AJJ57478_1, AJJ61238_1, AJJ60324_1, AJJ58597_1, AJJ60287_1, AJJ59318_1, AJJ61168_1, AJJ57394_1, AJJ58053_1, AJJ60813_1, AJJ60189_1, AJJ59716_1, AJJ57412_1, AJJ60056_1, AJJ60589_1, AJJ57352_1, AJJ57314_1, AJJ58304_1